# Metabolic pathways - Streptococcus constellatus subsp. pharyngis C1050 (part 2 of 4)
KEGG pathway scg01100
Organism: Streptococcus constellatus subsp. pharyngis C1050 (Prokaryotes > Bacteria > Bacilli > Streptococcus)
Projected from a reference pathway through KEGG orthologs, so not all of it need apply to this organism.

[Coenzyme A biosynthesis, pantothenate => CoA (module M00120, complete in this genome)]
1. Pantothenate <=> D-4'-Phosphopantothenate. ATP + Pantothenate <=> ADP + D-4'-Phosphopantothenate (R03018, EC 2.7.1.33). Catalysed by type I pantothenate kinase: coaA (SCI_1006).
2. D-4'-Phosphopantothenate <=> (R)-4'-Phosphopantothenoyl-L-cysteine. CTP + D-4'-Phosphopantothenate + L-Cysteine <=> CMP + Diphosphate + (R)-4'-Phosphopantothenoyl-L-cysteine (R04231, EC 6.3.2.5). Catalysed by phosphopantothenate---cysteine ligase (CTP): coaB (SCI_0749).
3. (R)-4'-Phosphopantothenoyl-L-cysteine <=> Pantetheine 4'-phosphate. (R)-4'-Phosphopantothenoyl-L-cysteine <=> Pantetheine 4'-phosphate + CO2 (R03269, EC 4.1.1.36). Catalysed by phosphopantothenoylcysteine decarboxylase: coaC (SCI_0748).
4. Pantetheine 4'-phosphate <=> Dephospho-CoA. ATP + Pantetheine 4'-phosphate <=> Diphosphate + Dephospho-CoA (R03035, EC 2.7.7.3). Catalysed by pantetheine-phosphate adenylyltransferase: coaD (SCI_0466).
5. Dephospho-CoA <=> CoA. ATP + Dephospho-CoA <=> ADP + CoA (R00130, EC 2.7.1.24). Catalysed by dephospho-CoA kinase: coaE (SCI_0854).

[Galactose degradation, Leloir pathway, galactose => alpha-D-glucose-1P (module M00632, complete in this genome)]
1. D-Galactose <=> alpha-D-Galactose (R10619, EC 5.1.3.3). Catalysed by aldose 1-epimerase: galM (SCI_0077).
2. alpha-D-Galactose <=> alpha-D-Galactose 1-phosphate. ATP + alpha-D-Galactose <=> ADP + alpha-D-Galactose 1-phosphate (R01092, EC 2.7.1.6). Catalysed by galactokinase: galK (SCI_0767).
3. alpha-D-Galactose 1-phosphate + UDP-glucose <=> UDP-alpha-D-galactose + D-Glucose 1-phosphate. UDP-glucose + alpha-D-Galactose 1-phosphate <=> D-Glucose 1-phosphate + UDP-alpha-D-galactose (R00955, EC 2.7.7.12). Catalysed by UDPglucose--hexose-1-phosphate uridylyltransferase: SCI_0768.
4. UDP-alpha-D-galactose <=> UDP-glucose. UDP-glucose <=> UDP-alpha-D-galactose (R00291, EC 5.1.3.2). Catalysed by UDP-glucose 4-epimerase: galE (SCI_1185), galE1 (SCI_1930).

[Fatty acid biosynthesis, initiation (module M00082, complete in this genome)]
1. Acetyl-CoA <=> Malonyl-CoA. ATP + Acetyl-CoA + HCO3- <=> ADP + Orthophosphate + Malonyl-CoA (R00742, EC 6.4.1.2). Catalysed by acetyl-CoA carboxylase, biotin carboxylase subunit: accC (SCI_0324); acetyl-CoA carboxylase carboxyl transferase subunit alpha: accA (SCI_0326); acetyl-CoA carboxylase carboxyl transferase subunit beta: accD (SCI_0325); acetyl-CoA carboxylase biotin carboxyl carrier protein: accB (SCI_0322).
2. Malonyl-CoA <=> Malonyl-[acyl-carrier protein]. Malonyl-CoA + Acyl-carrier protein <=> CoA + Malonyl-[acyl-carrier protein] (R01626, EC 2.3.1.39). Catalysed by [acyl-carrier-protein] S-malonyltransferase: fabD (SCI_0319).
3. From the substrate of step 1: Acetyl-CoA <=> Acetyl-[acyl-carrier protein]. Reaction R01624. No gene is listed for this step.
4. Acetyl-[acyl-carrier protein] + Malonyl-[acyl-carrier protein] <=> Acetoacetyl-[acp]. Reaction R04355 (fabF), as in step 1 of module M00083.
Alternative to steps 3-4: Acetyl-CoA + Malonyl-[acyl-carrier protein] <=> Acetoacetyl-[acp]. Acetyl-CoA + Malonyl-[acyl-carrier protein] <=> Acetoacetyl-[acp] + CoA + CO2 (R10707, EC 2.3.1.180). Catalysed by 3-oxoacyl-[acyl-carrier-protein] synthase III: fabH (SCI_0316).

[dTDP-L-Rha biosynthesis, Glc-1P => dTDP-L-Rha (module M00793, complete in this genome)]
1. D-Glucose 1-phosphate <=> dTDP-glucose. dTTP + D-Glucose 1-phosphate <=> Diphosphate + dTDP-glucose (R02328, EC 2.7.7.24). Catalysed by glucose-1-phosphate thymidylyltransferase: rmlA (SCI_1188).
2. dTDP-glucose <=> dTDP-4-oxo-6-deoxy-D-glucose. dTDP-glucose <=> dTDP-4-oxo-6-deoxy-D-glucose + H2O (R06513, EC 4.2.1.46). Catalysed by dTDP-glucose 4,6-dehydratase: cpsN (SCI_1186).
3. dTDP-4-oxo-6-deoxy-D-glucose <=> dTDP-4-dehydro-beta-L-rhamnose (R06514, EC 5.1.3.13). Catalysed by dTDP-4-dehydrorhamnose 3,5-epimerase: cpsM (SCI_1187).
4. dTDP-4-dehydro-beta-L-rhamnose <=> dTDP-L-rhamnose. dTDP-L-rhamnose + NADP+ <=> dTDP-4-dehydro-beta-L-rhamnose + NADPH + H+ (R02777, EC 1.1.1.133). Catalysed by dTDP-4-dehydrorhamnose reductase: rmlD (SCI_1200).

[Glycogen biosynthesis, glucose-1P => glycogen/starch (module M00854, complete in this genome)]
1. D-Glucose 1-phosphate <=> UDP-glucose. UTP + D-Glucose 1-phosphate <=> Diphosphate + UDP-glucose (R00289, EC 2.7.7.9). Catalysed by UTP--glucose-1-phosphate uridylyltransferase: galU (SCI_1751).
2. UDP-glucose <=> Amylose. Reaction R00292. No gene is listed for this step.
3. From the substrate of step 1: D-Glucose 1-phosphate <=> ADP-glucose. ATP + D-Glucose 1-phosphate <=> Diphosphate + ADP-glucose (R00948, EC 2.7.7.27). Catalysed by glucose-1-phosphate adenylyltransferase: glgC (SCI_0658), glgD (SCI_0659).
4. ADP-glucose <=> Amylose. ADP-glucose + Amylose <=> ADP + Amylose (R02421, EC 2.4.1.21). Catalysed by starch synthase: glgA (SCI_0660).
5. Amylose <=> Starch (R02110, EC 2.4.1.18). Catalysed by 1,4-alpha-glucan branching enzyme: glgB (SCI_0657).

[C10-C20 isoprenoid biosynthesis, bacteria (module M00364, complete in this genome)]
1. Dimethylallyl diphosphate + Isopentenyl diphosphate <=> Geranyl diphosphate. Dimethylallyl diphosphate + Isopentenyl diphosphate <=> Diphosphate + Geranyl diphosphate (R01658, EC 2.5.1.1). Catalysed by geranylgeranyl diphosphate synthase, type II: SCI_1459.
2. Geranyl diphosphate + Isopentenyl diphosphate <=> trans,trans-Farnesyl diphosphate. Geranyl diphosphate + Isopentenyl diphosphate <=> Diphosphate + trans,trans-Farnesyl diphosphate (R02003, EC 2.5.1.10). Catalysed by geranylgeranyl diphosphate synthase, type II: SCI_1459.
3. trans,trans-Farnesyl diphosphate + Isopentenyl diphosphate <=> Geranylgeranyl diphosphate. trans,trans-Farnesyl diphosphate + Isopentenyl diphosphate <=> Diphosphate + Geranylgeranyl diphosphate (R02061, EC 2.5.1.29). Catalysed by geranylgeranyl diphosphate synthase, type II: SCI_1459.

[Cysteine biosynthesis, serine => cysteine (module M00021, complete in this genome)]
1. L-Serine <=> O-Acetyl-L-serine. L-Serine + Acetyl-CoA <=> O-Acetyl-L-serine + CoA (R00586, EC 2.3.1.30). Catalysed by serine O-acetyltransferase: cysE (SCI_1655).
2. O-Acetyl-L-serine + Hydrogen sulfide <=> L-Cysteine. O-Acetyl-L-serine + Hydrogen sulfide <=> L-Cysteine + Acetate (R00897, EC 2.5.1.47). Catalysed by cysteine synthase: cysK (SCI_0460).

[Phosphate acetyltransferase-acetate kinase pathway, acetyl-CoA => acetate (module M00579, complete in this genome)]
1. Acetyl-CoA <=> Acetyl phosphate. Acetyl-CoA + Orthophosphate <=> CoA + Acetyl phosphate (R00230, EC 2.3.1.8). Catalysed by phosphate acetyltransferase: pta (SCI_0743).
2. Acetyl phosphate <=> Acetate. ATP + Acetate <=> ADP + Acetyl phosphate (R00315, EC 2.7.2.1). Catalysed by acetate kinase: ackA (SCI_1725).

[Glycogen degradation, glycogen => glucose-6P (module M00855, complete in this genome)]
1. Starch <=> D-Glucose 1-phosphate. Starch + Orthophosphate <=> Amylose + D-Glucose 1-phosphate (R02111, EC 2.4.1.1). Catalysed by glycogen phosphorylase: glgP (SCI_0661), SCI_1857; 4-alpha-glucanotransferase: malQ (SCI_1858); pullulanase: pulA (SCI_0881), pulA1 (SCI_1864).
2. D-Glucose 1-phosphate <=> D-Glucose 6-phosphate (R08639, EC 5.4.2.2). Catalysed by phosphoglucomutase: SCI_0682, pgm (SCI_0746).

[De novo pyrimidine biosynthesis, glutamine (+ PRPP) => UMP (module M00051, partly present)]
1. L-Glutamine <=> Carbamoyl phosphate. 2 ATP + L-Glutamine + HCO3- + H2O <=> 2 ADP + Orthophosphate + L-Glutamate + Carbamoyl phosphate (R00575, EC 6.3.5.5). Catalysed by carbamoyl-phosphate synthase large subunit: carB (SCI_1018); carbamoyl-phosphate synthase small subunit: carA (SCI_1019).
2. Carbamoyl phosphate <=> N-Carbamoyl-L-aspartate. Carbamoyl phosphate + L-Aspartate <=> Orthophosphate + N-Carbamoyl-L-aspartate (R01397, EC 2.1.3.2). Catalysed by aspartate carbamoyltransferase catalytic subunit: pyrB (SCI_1020).
3. N-Carbamoyl-L-aspartate <=> (S)-Dihydroorotate. (S)-Dihydroorotate + H2O <=> N-Carbamoyl-L-aspartate (R01993, EC 3.5.2.3). Catalysed by dihydroorotase: pyrC (SCI_0866).
4. (S)-Dihydroorotate <=> Orotate. (S)-Dihydroorotate + Fumarate <=> Orotate + Succinate (R01867, EC 1.3.98.1). Catalysed by dihydroorotate dehydrogenase (fumarate): pyrDa (SCI_0264). Alternatively: (S)-Dihydroorotate + NAD+ <=> Orotate + H+ + NADH (R01869, EC 1.3.1.14). Catalysed by dihydroorotate dehydrogenase (NAD+) catalytic subunit: pyrD (SCI_0781).
5. Orotate + 5-Phospho-alpha-D-ribose 1-diphosphate <=> Orotidine 5'-phosphate. Orotidine 5'-phosphate + Diphosphate <=> Orotate + 5-Phospho-alpha-D-ribose 1-diphosphate (R01870, EC 2.4.2.10). Catalysed by orotate phosphoribosyltransferase: pyrE (SCI_0784).
6. Orotidine 5'-phosphate <=> UMP. Orotidine 5'-phosphate <=> UMP + CO2 (R00965, EC 4.1.1.23). Catalysed by orotidine-5'-phosphate decarboxylase: pyrF (SCI_0782).

[Shikimate pathway, phosphoenolpyruvate + erythrose-4P => chorismate (module M00022, partly present)]
1. Phosphoenolpyruvate + D-Erythrose 4-phosphate <=> 2-Dehydro-3-deoxy-D-arabino-heptonate 7-phosphate. Phosphoenolpyruvate + D-Erythrose 4-phosphate + H2O <=> 2-Dehydro-3-deoxy-D-arabino-heptonate 7-phosphate + Orthophosphate (R01826, EC 2.5.1.54). Catalysed by 3-deoxy-7-phosphoheptulonate synthase: aroG (SCI_1583).
2. 2-Dehydro-3-deoxy-D-arabino-heptonate 7-phosphate <=> 3-Dehydroquinate. 2-Dehydro-3-deoxy-D-arabino-heptonate 7-phosphate <=> 3-Dehydroquinate + Orthophosphate (R03083, EC 4.2.3.4). Catalysed by 3-dehydroquinate synthase: aroB (SCI_1332).
3. 3-Dehydroquinate <=> 3-Dehydroshikimate. 3-Dehydroquinate <=> 3-Dehydroshikimate + H2O (R03084, EC 4.2.1.10). Catalysed by 3-dehydroquinate dehydratase I: aroD (SCI_1334).
4. 3-Dehydroshikimate <=> Shikimate. Reaction R02413. No gene is listed for this step.
5. Shikimate <=> Shikimate 3-phosphate. ATP + Shikimate <=> ADP + Shikimate 3-phosphate (R02412, EC 2.7.1.71). Catalysed by shikimate kinase: aroK (SCI_1325).
6. Shikimate 3-phosphate <=> 5-O-(1-Carboxyvinyl)-3-phosphoshikimate. Phosphoenolpyruvate + Shikimate 3-phosphate <=> Orthophosphate + 5-O-(1-Carboxyvinyl)-3-phosphoshikimate (R03460, EC 2.5.1.19). Catalysed by 3-phosphoshikimate 1-carboxyvinyltransferase: aroA (SCI_1326).
7. 5-O-(1-Carboxyvinyl)-3-phosphoshikimate <=> Chorismate. 5-O-(1-Carboxyvinyl)-3-phosphoshikimate <=> Chorismate + Orthophosphate (R01714, EC 4.2.3.5). Catalysed by chorismate synthase: aroC (SCI_1331).

[C5 isoprenoid biosynthesis, mevalonate pathway (module M00095, partly present)]
1. Acetyl-CoA <=> Acetoacetyl-CoA. 2 Acetyl-CoA <=> CoA + Acetoacetyl-CoA (R00238, EC 2.3.1.9). Catalysed by acetyl-CoA C-acetyltransferase: SCI_0956.
2. Acetoacetyl-CoA + Acetyl-CoA <=> (S)-3-Hydroxy-3-methylglutaryl-CoA. (S)-3-Hydroxy-3-methylglutaryl-CoA + CoA <=> Acetyl-CoA + H2O + Acetoacetyl-CoA (R01978, EC 2.3.3.10). Catalysed by hydroxymethylglutaryl-CoA synthase: mvaS (SCI_0247).
3. (S)-3-Hydroxy-3-methylglutaryl-CoA <=> (R)-Mevalonate. Reaction R02082. No gene is listed for this step.
4. (R)-Mevalonate <=> (R)-5-Phosphomevalonate. ATP + (R)-Mevalonate <=> ADP + (R)-5-Phosphomevalonate (R02245, EC 2.7.1.36). Catalysed by mevalonate kinase: mvk (SCI_0242).
5. (R)-5-Phosphomevalonate <=> (R)-5-Diphosphomevalonate. ATP + (R)-5-Phosphomevalonate <=> ADP + (R)-5-Diphosphomevalonate (R03245, EC 2.7.4.2). Catalysed by phosphomevalonate kinase: SCI_0244.
6. (R)-5-Diphosphomevalonate <=> Isopentenyl diphosphate. ATP + (R)-5-Diphosphomevalonate <=> ADP + Orthophosphate + Isopentenyl diphosphate + CO2 (R01121, EC 4.1.1.33). Catalysed by diphosphomevalonate decarboxylase: mvaD (SCI_0243).
7. Isopentenyl diphosphate <=> Dimethylallyl diphosphate (R01123, EC 5.3.3.2). Catalysed by isopentenyl-diphosphate Delta-isomerase: fni (SCI_0245).

[Pimeloyl-ACP biosynthesis, BioC-BioH pathway, malonyl-ACP => pimeloyl-ACP (module M00572, partly present)]
1. Malonyl-[acyl-carrier protein] <=> Malonyl-[acp] methyl ester. Reaction R09543. No gene is listed for this step.
2. Malonyl-[acp] methyl ester <=> 3-Ketoglutaryl-[acp] methyl ester. Malonyl-[acp] methyl ester + Malonyl-[acyl-carrier protein] <=> 3-Ketoglutaryl-[acp] methyl ester + CO2 + Acyl-carrier protein (R10115, EC 2.3.1.179). Catalysed by 3-oxoacyl-[acyl-carrier-protein] synthase II: fabF.
3. 3-Ketoglutaryl-[acp] methyl ester <=> 3-Hydroxyglutaryl-[acp] methyl ester. 3-Ketoglutaryl-[acp] methyl ester + NADPH + H+ <=> 3-Hydroxyglutaryl-[acp] methyl ester + NADP+ (R10116, EC 1.1.1.100). Catalysed by 3-oxoacyl-[acyl-carrier protein] reductase: fabG, fabG1, SCI_0837.
4. 3-Hydroxyglutaryl-[acp] methyl ester <=> Enoylglutaryl-[acp] methyl ester. 3-Hydroxyglutaryl-[acp] methyl ester <=> Enoylglutaryl-[acp] methyl ester + H2O (R10117, EC 4.2.1.59). Catalysed by 3-hydroxyacyl-[acyl-carrier-protein] dehydratase: fabZ.
5. Enoylglutaryl-[acp] methyl ester <=> Glutaryl-[acp] methyl ester. Reaction R10118. No gene is listed for this step.
6. Glutaryl-[acp] methyl ester <=> 3-Ketopimeloyl-[acp] methyl ester. Glutaryl-[acp] methyl ester + Malonyl-[acyl-carrier protein] <=> 3-Ketopimeloyl-[acp] methyl ester + CO2 + Acyl-carrier protein (R10119, EC 2.3.1.179). Catalysed by 3-oxoacyl-[acyl-carrier-protein] synthase II: fabF.
7. 3-Ketopimeloyl-[acp] methyl ester <=> 3-Hydroxypimeloyl-[acp] methyl ester. 3-Ketopimeloyl-[acp] methyl ester + NADPH + H+ <=> 3-Hydroxypimeloyl-[acp] methyl ester + NADP+ (R10120, EC 1.1.1.100). Catalysed by 3-oxoacyl-[acyl-carrier protein] reductase: fabG, fabG1, SCI_0837.
8. 3-Hydroxypimeloyl-[acp] methyl ester <=> Enoylpimeloyl-[acp] methyl ester. 3-Hydroxypimeloyl-[acp] methyl ester <=> Enoylpimeloyl-[acp] methyl ester + H2O (R10121, EC 4.2.1.59). Catalysed by 3-hydroxyacyl-[acyl-carrier-protein] dehydratase: fabZ.
9. Enoylpimeloyl-[acp] methyl ester <=> Pimeloyl-[acyl-carrier protein] methyl ester. Reaction R10122. No gene is listed for this step.
10. Pimeloyl-[acyl-carrier protein] methyl ester <=> Pimeloyl-[acyl-carrier protein]. Reaction R09725. No gene is listed for this step.

[Semi-phosphorylative Entner-Doudoroff pathway, gluconate => glycerate-3P (module M00308, partly present)]
1. D-Gluconic acid <=> 2-Dehydro-3-deoxy-D-gluconate. Reaction R01538. No gene is listed for this step.
2. 2-Dehydro-3-deoxy-D-gluconate <=> 2-Dehydro-3-deoxy-6-phospho-D-gluconate. ATP + 2-Dehydro-3-deoxy-D-gluconate <=> ADP + 2-Dehydro-3-deoxy-6-phospho-D-gluconate (R01541, EC 2.7.1.45). Catalysed by 2-dehydro-3-deoxygluconokinase: SCI_1639.
3. 2-Dehydro-3-deoxy-6-phospho-D-gluconate <=> D-Glyceraldehyde 3-phosphate + Pyruvate (R05605, EC 4.1.2.14). Catalysed by 2-dehydro-3-deoxyphosphogluconate aldolase / (4S)-4-hydroxy-2-oxoglutarate aldolase: SCI_1640.
4. D-Glyceraldehyde 3-phosphate <=> 3-Phospho-D-glyceroyl phosphate. Reaction R01061 (gap), as in step 6 of module M00001.
5. 3-Phospho-D-glyceroyl phosphate <=> 3-Phospho-D-glycerate. Reaction R01512 (pgk), as in step 7 of module M00001.

[Cysteine biosynthesis, methionine => cysteine (module M00609, partly present)]
1. L-Methionine <=> S-Adenosyl-L-methionine. Orthophosphate + Diphosphate + S-Adenosyl-L-methionine <=> ATP + L-Methionine + H2O (R00177, EC 2.5.1.6). Catalysed by S-adenosylmethionine synthetase: metK (SCI_0867).
2. S-Adenosyl-L-methionine <=> S-Adenosyl-L-homocysteine. Reaction R10404. No gene is listed for this step.
3. S-Adenosyl-L-homocysteine <=> S-Ribosyl-L-homocysteine. S-Adenosyl-L-homocysteine + H2O <=> S-Ribosyl-L-homocysteine + Adenine (R00194, EC 3.2.2.9). Catalysed by adenosylhomocysteine nucleosidase: pfs (SCI_0560).
4. S-Ribosyl-L-homocysteine <=> L-Homocysteine. S-Ribosyl-L-homocysteine <=> (S)-4,5-Dihydroxypentane-2,3-dione + L-Homocysteine (R01291, EC 4.4.1.21). Catalysed by S-ribosylhomocysteine lyase: luxS (SCI_0427).
5. L-Homocysteine <=> L-Cystathionine. Reaction R10305. No gene is listed for this step.
6. L-Cystathionine <=> L-Cysteine. Reaction R01001. No gene is listed for this step.

[Ornithine-ammonia cycle (module M00978, partly present)]
1. Ammonia <=> L-Glutamine. ATP + L-Glutamate + Ammonia <=> ADP + Orthophosphate + L-Glutamine (R00253, EC 6.3.1.2). Catalysed by glutamine synthetase: glnA (SCI_1734).
2. L-Glutamine <=> Carbamoyl phosphate. Reaction R00575 (carB, carA), as in step 1 of module M00051.
3. Carbamoyl phosphate <=> L-Citrulline. Carbamoyl phosphate + L-Ornithine <=> Orthophosphate + L-Citrulline (R01398, EC 2.1.3.3). Catalysed by ornithine carbamoyltransferase: arcB (SCI_0595).
4. L-Citrulline <=> N-(L-Arginino)succinate. Reaction R01954. No gene is listed for this step.
5. N-(L-Arginino)succinate <=> L-Arginine. Reaction R01086. No gene is listed for this step.
6. L-Arginine <=> CO2 + Ammonia. Reaction R13308. No gene is listed for this step.

[Phenylalanine biosynthesis, chorismate => phenylpyruvate => phenylalanine (module M00024, partly present)]
1. Chorismate <=> Prephenate (R01715, EC 5.4.99.5). Catalysed by chorismate mutase: SCI_1050.
2. Prephenate <=> Phenylpyruvate. Prephenate <=> Phenylpyruvate + H2O + CO2 (R01373, EC 4.2.1.51). Catalysed by prephenate dehydratase: pheA (SCI_1324).
3. Phenylpyruvate <=> L-Phenylalanine. Reaction R00694. No gene is listed for this step.

[C4-dicarboxylic acid cycle, NADP - malic enzyme type (module M00172, partly present)]
1. Phosphoenolpyruvate <=> Oxaloacetate. Orthophosphate + Oxaloacetate <=> H2O + Phosphoenolpyruvate + CO2 (R00345, EC 4.1.1.31). Catalysed by phosphoenolpyruvate carboxylase: ppc (SCI_1350).
2. Oxaloacetate <=> (S)-Malate. Reaction R00343. No gene is listed for this step.
3. (S)-Malate <=> Pyruvate + CO2. Reaction R00216. No gene is listed for this step.
4. Pyruvate <=> Phosphoenolpyruvate. ATP + Pyruvate + Orthophosphate <=> AMP + Phosphoenolpyruvate + Diphosphate (R00206, EC 2.7.9.1). Catalysed by pyruvate, orthophosphate dikinase: ppdK (SCI_1073).

[Further reactions]
3-Oxohexanoyl-CoA <=> Butanoyl-CoA + Acetyl-CoA. Acetyl-CoA + Butanoyl-CoA <=> CoA + 3-Oxohexanoyl-CoA (R01177, EC 2.3.1.9). Catalysed by acetyl-CoA C-acetyltransferase: SCI_0956.
Crotonoyl-CoA <=> (S)-3-Hydroxybutanoyl-CoA. (S)-3-Hydroxybutanoyl-CoA <=> Crotonoyl-CoA + H2O (R03026, EC 4.2.1.150). Catalysed by short-chain-enoyl-CoA hydratase: crt (SCI_0955).
3-Oxopropanoate <=> 3-Hydroxypropanoate. 3-Hydroxypropanoate + NADP+ <=> 3-Oxopropanoate + NADPH + H+ (R09289, EC 1.1.1.-). Catalysed by 3-hydroxy acid dehydrogenase / malonic semialdehyde reductase: SCI_1524.
2-Hydroxymuconate <=> gamma-Oxalocrotonate (R03966, EC 5.3.2.6). Catalysed by 4-oxalocrotonate tautomerase: xylH (SCI_0912).
Acetaldehyde <=> Acetyl-CoA. Acetaldehyde + CoA + NAD+ <=> Acetyl-CoA + NADH + H+ (R00228, EC 1.2.1.10). Catalysed by acetaldehyde dehydrogenase / alcohol dehydrogenase: adhE (SCI_0109).
2-Hydroxy-5-methyl-cis,cis-muconate <=> 2-Oxo-5-methyl-cis-muconate (R05389, EC 5.3.2.6). Catalysed by 4-oxalocrotonate tautomerase: xylH.
2-Oxoglutarate <=> L-Glutamate. L-Glutamate + NADP+ + H2O <=> 2-Oxoglutarate + Ammonia + NADPH + H+ (R00248, EC 1.4.1.4). Catalysed by glutamate dehydrogenase (NADP+): gdhA (SCI_0263).
D-Erythrose 4-phosphate + Glycerone phosphate <=> Sedoheptulose 1,7-bisphosphate. Sedoheptulose 1,7-bisphosphate <=> Glycerone phosphate + D-Erythrose 4-phosphate (R01829, EC 4.1.2.13). Catalysed by fructose-bisphosphate aldolase, class II: fba.
Dihydropteroate <=> Dihydrofolate. ATP + Dihydropteroate + L-Glutamate <=> ADP + Orthophosphate + Dihydrofolate (R02237, EC 6.3.2.12, 6.3.2.17). Catalysed by dihydrofolate synthase / folylpolyglutamate synthase: SCI_1706, folC (SCI_1834).
Dihydrofolate <=> Tetrahydrofolate. Tetrahydrofolate + NAD+ <=> Dihydrofolate + NADH + H+ (R00936, EC 1.5.1.3). Catalysed by dihydrofolate reductase: folA (SCI_1047).
Dihydrofolate <=> Tetrahydrofolate. Tetrahydrofolate + NADP+ <=> Dihydrofolate + NADPH + H+ (R00939, EC 1.5.1.3). Catalysed by dihydrofolate reductase: folA.
5'-Methylthioadenosine <=> 5-Methylthio-D-ribose. 5'-Methylthioadenosine + H2O <=> Adenine + 5-Methylthio-D-ribose (R01401, EC 3.2.2.9). Catalysed by adenosylhomocysteine nucleosidase: pfs.
Pyruvate <=> (S)-2-Acetolactate. (S)-2-Acetolactate + CO2 <=> 2 Pyruvate (R00226, EC 2.2.1.6). Catalysed by acetolactate synthase I/II/III large subunit: SCI_0645.
2-Oxobutanoate <=> (S)-2-Aceto-2-hydroxybutanoate. Pyruvate + 2-Oxobutanoate <=> (S)-2-Aceto-2-hydroxybutanoate + CO2 (R08648, EC 2.2.1.6). Catalysed by acetolactate synthase I/II/III large subunit: SCI_0645.
Glutaryl-CoA <=> Crotonoyl-CoA. Glutaryl-CoA + Electron-transferring flavoprotein <=> Crotonoyl-CoA + Reduced electron-transferring flavoprotein + CO2 (R02488, EC 1.3.8.6). Catalysed by glutaryl-CoA dehydrogenase: SCI_0958.
L-Lysine <=> D-Lysine (R00460, EC 5.1.1.10). Catalysed by amino-acid racemase: SCI_0061.
L-Histidinol phosphate <=> L-Histidinol. L-Histidinol phosphate + H2O <=> L-Histidinol + Orthophosphate (R03013, EC 3.1.3.15). Catalysed by histidinol-phosphatase (PHP family): SCI_0987.
D-Glycerate <=> 2-Phospho-D-glycerate. D-Glycerate + ATP <=> 2-Phospho-D-glycerate + ADP (R08572, EC 2.7.1.165). Catalysed by glycerate 2-kinase: SCI_1095.
L-Glutamate <=> L-Glutamyl-tRNA(Glu). tRNA(Glu) + L-Glutamate + ATP <=> L-Glutamyl-tRNA(Glu) + Diphosphate + AMP (R05578, EC 6.1.1.24). Catalysed by nondiscriminating glutamyl-tRNA synthetase: gltX (SCI_1746).
2-Phosphoglycolate <=> Glycolate. 2-Phosphoglycolate + H2O <=> Glycolate + Orthophosphate (R01334, EC 3.1.3.18). Catalysed by phosphoglycolate phosphatase: SCI_1917.
Glycine <=> Ammonia. Glycine + Tetrahydrofolate + NAD+ <=> 5,10-Methylenetetrahydrofolate + Ammonia + CO2 + NADH + H+ (R01221, EC 1.4.1.27). Catalysed by dihydrolipoyl dehydrogenase: acoL (SCI_0936).
Uridine <=> alpha-D-Ribose 1-phosphate. Uridine + Orthophosphate <=> Uracil + alpha-D-Ribose 1-phosphate (R01876, EC 2.4.2.2). Catalysed by pyrimidine-nucleoside phosphorylase: pdp (SCI_1004).
Guanosine <=> alpha-D-Ribose 1-phosphate. Guanosine + Orthophosphate <=> Guanine + alpha-D-Ribose 1-phosphate (R02147, EC 2.4.2.1). Catalysed by purine-nucleoside phosphorylase: punA (SCI_1339); purine-nucleoside phosphorylase: deoD (SCI_1338).
5-Amino-6-(5'-phospho-D-ribitylamino)uracil <=> 5-Amino-6-(1-D-ribitylamino)uracil. 5-Amino-6-(5'-phospho-D-ribitylamino)uracil + H2O <=> 5-Amino-6-(1-D-ribitylamino)uracil + Orthophosphate (R07280, EC 3.1.3.104). Catalysed by 5-amino-6-(5-phospho-D-ribitylamino)uracil phosphatase: SCI_0334.
Riboflavin <=> FMN. ATP + Riboflavin <=> ADP + FMN (R00549, EC 2.7.1.26). Catalysed by riboflavin kinase / FMN adenylyltransferase: ribF (SCI_0722).
FMN <=> FAD. ATP + FMN <=> Diphosphate + FAD (R00161, EC 2.7.7.2). Catalysed by riboflavin kinase / FMN adenylyltransferase: ribF.
Adenylyl-[sulfur-carrier protein] <=> Thiocarboxy-[sulfur-carrier protein]. [Enzyme]-S-sulfanylcysteine + Adenylyl-[sulfur-carrier protein] + Reduced acceptor <=> AMP + Thiocarboxy-[sulfur-carrier protein] + [Enzyme]-cysteine + Acceptor (R07461, EC 2.8.1.4). Catalysed by tRNA uracil 4-sulfurtransferase: thiI (SCI_1068).
N-Acetyl-L-2-amino-6-oxopimelate <=> N6-Acetyl-LL-2,6-diaminoheptanedioate. N6-Acetyl-LL-2,6-diaminoheptanedioate + 2-Oxoglutarate <=> N-Acetyl-L-2-amino-6-oxopimelate + L-Glutamate (R04467, EC 2.6.1.-). Catalysed by aminotransferase: araT (SCI_0042).
UDP-glucose <=> UDP-glucuronate. UDP-glucose + H2O + 2 NAD+ <=> UDP-glucuronate + 2 NADH + 2 H+ (R00286, EC 1.1.1.22). Catalysed by UDPglucose 6-dehydrogenase: SCI_0838.
N-Succinyl-LL-2,6-diaminoheptanedioate <=> LL-2,6-Diaminoheptanedioate. N-Succinyl-LL-2,6-diaminoheptanedioate + H2O <=> Succinate + LL-2,6-Diaminoheptanedioate (R02734, EC 3.5.1.18). Catalysed by succinyl-diaminopimelate desuccinylase: SCI_1551.
L-Cystathionine <=> L-Homocysteine. L-Cystathionine + H2O <=> L-Homocysteine + Ammonia + Pyruvate (R01286, EC 4.4.1.13). Catalysed by cysteine-S-conjugate beta-lyase: lcd (SCI_0514).
(3S)-3-Hydroxyadipyl-CoA <=> 3-Oxoadipyl-CoA. (3S)-3-Hydroxyadipyl-CoA + NAD+ <=> 3-Oxoadipyl-CoA + NADH + H+ (R06941, EC 1.1.1.157). Catalysed by 3-hydroxybutyryl-CoA dehydrogenase: hbd (SCI_0957).
Nicotinate D-ribonucleotide <=> Deamino-NAD+. ATP + Nicotinate D-ribonucleotide <=> Diphosphate + Deamino-NAD+ (R03005, EC 2.7.7.18). Catalysed by nicotinate-nucleotide adenylyltransferase: nadD (SCI_1562).
Deamino-NAD+ <=> NAD+. ATP + Deamino-NAD+ + Ammonia <=> AMP + Diphosphate + NAD+ (R00189, EC 6.3.1.5). Catalysed by NAD+ synthase: nadE (SCI_0417).
Enzyme N6-(dihydrolipoyl)lysine <=> Enzyme N6-(lipoyl)lysine. Enzyme N6-(dihydrolipoyl)lysine + NAD+ <=> Enzyme N6-(lipoyl)lysine + NADH + H+ (R07618, EC 1.8.1.4). Catalysed by dihydrolipoyl dehydrogenase: acoL.
D-Fructose 6-phosphate <=> D-Mannose 6-phosphate. D-Mannose 6-phosphate <=> D-Fructose 6-phosphate (R00772, EC 5.3.1.8). Catalysed by mannose-6-phosphate isomerase: manA (SCI_1586).
Pyruvate <=> L-Alanine. L-Alanine + 2-Oxoglutarate <=> Pyruvate + L-Glutamate (R00258, EC 2.6.1.2). Catalysed by alanine-synthesizing transaminase: aspC (SCI_1576).
L-Glutamate <=> N-Acetyl-L-glutamate. Acetyl-CoA + L-Glutamate <=> CoA + N-Acetyl-L-glutamate (R00259, EC 2.3.1.1). Catalysed by N-acetylglutamate synthase: SCI_0154.
Anthraniloyl-CoA <=> 2-Methylquinolin-4-ol. Anthraniloyl-CoA + 2 Malonyl-CoA <=> 2-Methylquinolin-4-ol + 3 CO2 + 3 CoA (R12049, EC 2.3.1.-). Catalysed by acyl carrier protein: SCI_0045, SCI_0317.
2-Dehydropantoate <=> (R)-Pantoate. (R)-Pantoate + NADP+ <=> 2-Dehydropantoate + NADPH + H+ (R02472, EC 1.1.1.169). Catalysed by 2-dehydropantoate 2-reductase: panE (SCI_0878).
Inosine <=> Hypoxanthine. Inosine + Orthophosphate <=> Hypoxanthine + alpha-D-Ribose 1-phosphate (R01863, EC 2.4.2.1). Catalysed by purine-nucleoside phosphorylase: punA; purine-nucleoside phosphorylase: deoD.
Thiamin monophosphate <=> Thiamine. Thiamin monophosphate + H2O <=> Thiamine + Orthophosphate (R02135, EC 3.1.3.100). Catalysed by ribosome biogenesis GTPase / thiamine phosphate phosphatase: rsgA (SCI_0208).
Thiamine <=> Thiamin diphosphate. ATP + Thiamine <=> AMP + Thiamin diphosphate (R00619, EC 2.7.6.2). Catalysed by thiamine pyrophosphokinase: SCI_0210.
L-Serine <=> Pyruvate. L-Serine <=> Pyruvate + Ammonia (R00220, EC 4.3.1.17). Catalysed by L-serine dehydratase: sdaB (SCI_1915), sdaA (SCI_1916).
L-Glutamate + L-Cysteine <=> gamma-L-Glutamyl-L-cysteine. ATP + L-Glutamate + L-Cysteine <=> ADP + Orthophosphate + gamma-L-Glutamyl-L-cysteine (R00894, EC 6.3.2.2). Catalysed by glutamate---cysteine ligase / glutathione synthase: gshA (SCI_0161).
Decaprenol phosphate + UDP-N-acetyl-D-glucosamine <=> GlcNAc-pyrophosphoryldecaprenol. UDP-N-acetyl-D-glucosamine + Decaprenol phosphate <=> UMP + GlcNAc-pyrophosphoryldecaprenol (R12075, EC 2.7.8.35). Catalysed by UDP-GlcNAc:undecaprenyl-phosphate/decaprenyl-phosphate GlcNAc-1-phosphate transferase: rgpG (SCI_0404).
